AGORA2 Clostridium bolteae 90B7: Glycerophospholipid metabolism (part 1 of 2)
Organism: Clostridium bolteae 90B7
181 reactions and 73 genes.

1. CDPcholine:1-alkenyl-2-acylglycerol cholinephosphotransferase
   1-Alkenyl-2-acylglycerol + CDPcholine <=> Choline plasmalogen + CMP + H+  (cytosol)
   Genes: WP_002567287.1

2. 14-methyl-hexa-decanoyl-ACP[acyl-carrier-protein] transferase, EC 2.3.1.180
   14-methyl-hexa-decanoyl-ACP + CoA <=> acyl carrier protein + fa12coa,Anteiso-C17:0 CoA Anteisoheptadecanoyl-CoA  (cytosol)
   Genes: HMPREF1096_RS07650 or WP_002565798.1
   MetaNetX MNXR53361

3. 2-methylbutanoyl-CoA[acyl-carrier-protein] transferase, EC 2.3.1.180
   2-methylbutanoyl-CoA(4-) + acyl carrier protein <=> 2-methylbutanoyl-ACP,2-methylbutyryl-ACP + CoA  (cytosol)
   Genes: HMPREF1096_RS07650 or WP_002565798.1
   MetaNetX MNXR53357

4. 12-methyl-tetra-decanoyl-ACP[acyl-carrier-protein] transferase, EC 2.3.1.180
   12-methyl-tetra-decanoyl-ACP + CoA <=> acyl carrier protein + fa4coa,Anteiso-C15:0 CoA Anteisopentadecanoyl-CoA  (cytosol)
   Genes: WP_002565798.1 or HMPREF1096_RS07650
   MetaNetX MNXR53360

5. 2-methylpropionyl-CoA[acyl-carrier-protein] transferase, EC 2.3.1.180
   acyl carrier protein + isobutyryl-CoA(4-) <=> 2-methylpropionyl-ACP,isobutyryl-ACP + CoA  (cytosol)
   Genes: WP_002565798.1 or HMPREF1096_RS07650
   MetaNetX MNXR53359

6. 14-methyl-pentadecanoyl-ACP[acyl-carrier-protein] transferase, EC 2.3.1.180
   14-methyl-pentadecanoyl-ACP + CoA <=> acyl carrier protein + fa6coa,Iso-C16:0 CoA Isohexadecanoyl-CoA  (cytosol)
   Genes: HMPREF1096_RS07650 or WP_002565798.1
   MetaNetX MNXR53365

7. 15-methyl-hexa-decanoyl-ACP[acyl-carrier-protein] transferase, EC 2.3.1.180
   15-methyl-hexa-decanoyl-ACP + CoA <=> acyl carrier protein + fa11coa, Iso-C17:0 CoA Isoheptadecanoyl-CoA  (cytosol)
   Genes: WP_002565798.1 or HMPREF1096_RS07650
   MetaNetX MNXR53363

8. 13-methyl-tetra-decanoyl-ACP[acyl-carrier-protein] transferase, EC 2.3.1.180
   13-methyl-tetra-decanoyl-ACP + CoA <=> acyl carrier protein + fa3coa,Iso-C15:0 CoA Isopentadecanoyl-CoA  (cytosol)
   Genes: HMPREF1096_RS07650 or WP_002565798.1
   MetaNetX MNXR53362

9. 12-methyl-tridecanoyl-ACP[acyl-carrier-protein] transferase, EC 2.3.1.180
   12-methyl-tridecanoyl-ACP + CoA <=> acyl carrier protein + fa1coa,Iso-C14:0 CoA Isotetradecanoyl-CoA  (cytosol)
   Genes: HMPREF1096_RS07650 or WP_002565798.1
   MetaNetX MNXR53364

10. 3-methylbutanoyl-CoA[acyl-carrier-protein] transferase, EC 2.3.1.180
   acyl carrier protein + Isovaleryl-CoA <=> 3-methylbutanoyl-ACP,isovaleryl-ACP + CoA  (cytosol)
   Genes: WP_002565798.1 or HMPREF1096_RS07650
   MetaNetX MNXR53358

11. hexadecanoyl-ACP[acyl-carrier-protein] transferase, EC 2.3.1.180
   CoA + Palmitoyl-ACP (n-C16:0ACP) <=> acyl carrier protein + Palmitoyl-CoA (n-C16:0CoA)  (cytosol)
   Genes: WP_002565798.1 or HMPREF1096_RS07650
   MetaNetX MNXR78083

12. stearyl-ACP[acyl-carrier-protein] transferase, EC 2.3.1.180
   CoA + Octadecanoyl-ACP (n-C18:0ACP) <=> acyl carrier protein + Stearoyl-CoA (n-C18:0CoA)  (cytosol)
   Genes: WP_002565798.1 or HMPREF1096_RS07650
   MetaNetX MNXR53368

13. tetradecanoyl-ACP[acyl-carrier-protein] transferase, EC 2.3.1.180
   CoA + Myristoyl-ACP (n-C14:0ACP) <=> acyl carrier protein + Tetradecanoyl-CoA (n-C14:0CoA)  (cytosol)
   Genes: HMPREF1096_RS07650 or WP_002565798.1
   MetaNetX MNXR53366

14. myristoyl-1-acylglycerol-3-phosphate O-acyltransferase, EC 2.3.1.51
   1-tetradecanoyl-sn-glycerol 3-phosphate + Tetradecanoyl-CoA (n-C14:0CoA) => CoA + 1,2-ditetradecanoyl-sn-glycerol 3-phosphate  (cytosol)
   Genes: WP_002568918.1 or HMPREF1096_RS23505 or WP_002569315.1 or HMPREF1096_RS25510
   MetaNetX MNXR94333

15. CDP-diacylglycerol synthetase (n-C14:0), EC 2.7.7.41
   CTP + H+ + 1,2-ditetradecanoyl-sn-glycerol 3-phosphate => CDP-1,2-ditetradecanoylglycerol + Diphosphate  (cytosol)
   Genes: WP_002564423.1 or HMPREF1096_RS00730
   MetaNetX MNXR82152

16. Phosphatidylglycerol synthase (n-C14:0), EC 2.7.8.5
   CDP-1,2-ditetradecanoylglycerol + Glycerol 3-phosphate => CMP + H+ + Phosphatidylglycerophosphate (ditetradecanoyl, n-C14:0)  (cytosol)
   Genes: WP_002567517.1 or WP_002568216.1 or HMPREF1096_RS20005 or HMPREF1096_RS16470
   MetaNetX MNXR69693

17. Phosphatidylserine syntase (n-C14:0), EC 2.7.8.8
   CDP-1,2-ditetradecanoylglycerol + L-serine => CMP + H+ + phosphatidylserine (ditetradecanoyl, n-C14:0)  (cytosol)
   Genes: HMPREF1096_RS17780
   MetaNetX MNXR69813

18. Phosphatidylserine decarboxylase (n-C14:0), EC 4.1.1.65
   H+ + phosphatidylserine (ditetradecanoyl, n-C14:0) => CO2 + phosphatidylethanolamine (ditetradecanoyl, n-C14:0)  (cytosol)
   Genes: HMPREF1096_RS17785 or WP_002567783.1
   MetaNetX MNXR69802

19. stearoyl-1-acylglycerol-3-phosphate O-acyltransferase, EC 2.3.1.51
   1-octadecanoyl-sn-glycerol 3-phosphate + Stearoyl-CoA (n-C18:0CoA) => CoA + 1,2-dioctadecanoyl-sn-glycerol 3-phosphate  (cytosol)
   Genes: WP_002569315.1 or HMPREF1096_RS25510 or WP_002568918.1 or HMPREF1096_RS23505
   MetaNetX MNXR94334

20. CDP-diacylglycerol synthetase (n-C18:0), EC 2.7.7.41
   CTP + H+ + 1,2-dioctadecanoyl-sn-glycerol 3-phosphate => CDP-1,2-dioctadecanoylglycerol + Diphosphate  (cytosol)
   Genes: HMPREF1096_RS00730 or WP_002564423.1
   MetaNetX MNXR82154

21. Phosphatidylglycerol synthase (n-C18:0), EC 2.7.8.5
   CDP-1,2-dioctadecanoylglycerol + Glycerol 3-phosphate => CMP + H+ + Phosphatidylglycerophosphate (dioctadecanoyl, n-C18:0)  (cytosol)
   Genes: HMPREF1096_RS16470 or HMPREF1096_RS20005 or WP_002568216.1 or WP_002567517.1
   MetaNetX MNXR69698

22. phosphatidylglycerol phosphate phosphatase (n-C18:0), EC 3.1.3.27
   H2O + Phosphatidylglycerophosphate (dioctadecanoyl, n-C18:0) => Phosphatidylglycerol (dioctadecanoyl, n-C18:0) + phosphate  (cytosol)
   MetaNetX MNXR69686

23. stearoyl-cardiolipin synthase, EC 2.7.8.-
   2 Phosphatidylglycerol (dioctadecanoyl, n-C18:0) <=> cardiolipin (tetraoctadecanoyl, n-C18:0) + Glycerol  (cytosol)
   Genes: HMPREF1096_RS23515 or HMPREF1096_RS01405
   MetaNetX MNXR80555

24. myristoyl-cardiolipin synthase, EC 2.7.8.-
   2 Phosphatidylglycerol (ditetradecanoyl, n-C14:0) <=> cardiolipin (tetratetradecanoyl, n-C14:0) + Glycerol  (cytosol)
   Genes: HMPREF1096_RS01405 or HMPREF1096_RS23515
   MetaNetX MNXR94338

25. palmitoyl-cardiolipin synthase, EC 2.7.8.-
   2 Phosphatidylglycerol (dihexadecanoyl, n-C16:0) <=> cardiolipin (tetrahexadecanoyl, n-C16:0) + Glycerol  (cytosol)
   Genes: HMPREF1096_RS23515 or HMPREF1096_RS01405
   MetaNetX MNXR80553

26. anteisopentadecanoyl-cardiolipin synthase, EC 2.7.8.-
   2 Phosphatidylglycerol (12-methyl-tetradecanoyl, anteiso-C15) <=> cardiolipin (12-methyl-tetradecanoyl, anteiso-C15) + Glycerol  (cytosol)
   Genes: HMPREF1096_RS23515 or HMPREF1096_RS01405
   MetaNetX MNXR80560

27. anteisoheptadecanoyl-cardiolipin synthase, EC 2.7.8.-
   2 Phosphatidylglycerol (14-methyl-hexadecanoyl, anteiso-C17) <=> cardiolipin (14-methyl-hexadecanoyl, anteiso-C17) + Glycerol  (cytosol)
   Genes: HMPREF1096_RS23515 or HMPREF1096_RS01405
   MetaNetX MNXR80557

28. isotetradecanoyl-cardiolipin synthase, EC 2.7.8.-
   2 Phosphatidylglycerol (12-methyltridecanoyl, iso-C14) <=> cardiolipin (12-methyl-tridecanoyl, iso-C14) + Glycerol  (cytosol)
   Genes: HMPREF1096_RS01405 or HMPREF1096_RS23515
   MetaNetX MNXR80558

29. isopentadecanoyl-cardiolipin synthase, EC 2.7.8.-
   2 Phosphatidylglycerol (13-methyltetradecanoyl, iso-C15) <=> cardiolipin (13-methyl-tetradecanoyl, iso-C15) + Glycerol  (cytosol)
   Genes: HMPREF1096_RS01405 or HMPREF1096_RS23515
   MetaNetX MNXR80559

30. isohexadecanoyl-cardiolipin synthase, EC 2.7.8.-
   2 Phosphatidylglycerol (14-methylpentadecanoyl, iso-C16) <=> cardiolipin (14-methyl-pentadecanoyl, iso-C16) + Glycerol  (cytosol)
   Genes: HMPREF1096_RS23515 or HMPREF1096_RS01405
   MetaNetX MNXR80561

31. isoheptadecanoyl-cardiolipin synthase, EC 2.7.8.-
   2 Phosphatidylglycerol (15-methyl-hexadecanoyl, iso-C17) <=> cardiolipin (15-methyl-hexadecanoyl, iso-C17) + Glycerol  (cytosol)
   Genes: HMPREF1096_RS23515 or HMPREF1096_RS01405
   MetaNetX MNXR80556

32. Glycerol dehydrogenase, EC 1.1.1.6
   Glycerol + NAD+ => glycerone + H+ + NADH  (cytosol)
   Genes: (HMPREF1096_RS11420 or WP_002566304.1 or HMPREF1096_RS10285 or HMPREF1096_RS28685 or HMPREF1096_RS24205 or HMPREF1096_RS03290) or (HMPREF1096_RS28685 or HMPREF1096_RS24205 or HMPREF1096_RS03290 or WP_002566304.1 or HMPREF1096_RS11420 or HMPREF1096_RS10285)
   MetaNetX MNXR69172

33. dihydroxyacetone kinase, EC 2.7.1.29
   ATP + glycerone => ADP + Dihydroxyacetone phosphate + H+  (cytosol)
   Genes: HMPREF1096_RS21040 or HMPREF1096_RS21035 or (HMPREF1096_RS03420 or WP_002566715.1 or HMPREF1096_RS12400)
   MetaNetX MNXR1537

34. Alkaline Phosphatase, EC 3.1.3.1
   Dihydroxyacetone phosphate + H2O => glycerone + phosphate  (cytosol)
   Genes: WP_002564879.1
   MetaNetX MNXR662

35. Glycerol-3-Phosphate Dehydrogenase (NAD), EC 1.1.1.94
   Glycerol 3-phosphate + NAD+ <=> Dihydroxyacetone phosphate + H+ + NADH  (cytosol)
   Genes: HMPREF1096_RS16385 or HMPREF1096_RS16385
   MetaNetX MNXR2438

36. Acyl-CoA:glycerone-phosphate O-acyltransferase
   Acyl coenzyme A + Dihydroxyacetone phosphate <=> 1-acylglycerone 3-phosphate(2-) + CoA + H+  (cytosol)
   Genes: WP_002567008.1 or HMPREF1096_RS13920

37. Glycerol Kinase, EC 2.7.1.30
   ATP + Glycerol => ADP + Glycerol 3-phosphate + H+  (cytosol)
   Genes: HMPREF1096_RS05705 or HMPREF1096_RS26035 or HMPREF1096_RS22680 or WP_002569415.1
   Rhea 21647; KEGG R00847; MetaNetX MNXR100348

38. glycerol-3-phosphate acyltransferase (C12:0), EC 2.3.1.15
   Dodecanoyl-ACP (n-C12:0ACP) + Glycerol 3-phosphate => 1-acyl-sn-glycerol 3-phosphate(2-) + acyl carrier protein  (cytosol)
   Genes: HMPREF1096_RS00125 and HMPREF1096_RS16380
   MetaNetX MNXR55513

39. 1-tetradecanoyl-sn-glycerol 3-phosphate O-acyltransferase (n-C12:0), EC 2.3.1.51
   1-acyl-sn-glycerol 3-phosphate(2-) + Dodecanoyl-ACP (n-C12:0ACP) => acyl carrier protein + 1,2-didodecanoyl-sn-glycerol 3-phosphate  (cytosol)
   Genes: WP_002568918.1 or HMPREF1096_RS23505 or HMPREF1096_RS25510 or WP_002569315.1
   MetaNetX MNXR68311

40. CDP-diacylglycerol synthetase (n-C12:0), EC 2.7.7.41
   CTP + H+ + 1,2-didodecanoyl-sn-glycerol 3-phosphate => CDP-1,2-didodecanoylglycerol + Diphosphate  (cytosol)
   Genes: HMPREF1096_RS00730 or WP_002564423.1
   MetaNetX MNXR68647

41. Phosphatidylglycerol synthase (n-C12:0), EC 2.7.8.5
   CDP-1,2-didodecanoylglycerol + Glycerol 3-phosphate => CMP + H+ + Phosphatidylglycerophosphate (didodecanoyl, n-C12:0)  (cytosol)
   Genes: WP_002568216.1 or HMPREF1096_RS16470 or HMPREF1096_RS20005 or WP_002567517.1
   MetaNetX MNXR69692

42. Phosphatidylserine syntase (n-C12:0), EC 2.7.8.8
   CDP-1,2-didodecanoylglycerol + L-serine => CMP + H+ + phosphatidylserine (didodecanoyl, n-C12:0)  (cytosol)
   Genes: HMPREF1096_RS17780
   MetaNetX MNXR69812

43. Phosphatidylserine decarboxylase (n-C12:0), EC 4.1.1.65
   H+ + phosphatidylserine (didodecanoyl, n-C12:0) => CO2 + phosphatidylethanolamine (didodecanoyl, n-C12:0)  (cytosol)
   Genes: HMPREF1096_RS17785 or WP_002567783.1
   MetaNetX MNXR84034

44. Lysophospholipase L1 (2-acylglycerophosphotidate, n-C12:0), EC 3.1.1.5
   1-acyl-sn-glycerol 3-phosphate(2-) + H2O => laurate + Glycerol 3-phosphate + H+  (cytosol)
   Genes: WP_002568512.1 or HMPREF1096_RS21470
   MetaNetX MNXR3269

45. glycerol-3-phosphate acyltransferase (C14:0), EC 2.3.1.15
   Glycerol 3-phosphate + Myristoyl-ACP (n-C14:0ACP) => 1-tetradecanoyl-sn-glycerol 3-phosphate + acyl carrier protein  (cytosol)
   Genes: HMPREF1096_RS16380 and HMPREF1096_RS00125
   MetaNetX MNXR69065

46. 1-tetradecanoyl-sn-glycerol 3-phosphate O-acyltransferase (n-C14:0), EC 2.3.1.51
   1-tetradecanoyl-sn-glycerol 3-phosphate + Myristoyl-ACP (n-C14:0ACP) => acyl carrier protein + 1,2-ditetradecanoyl-sn-glycerol 3-phosphate  (cytosol)
   Genes: HMPREF1096_RS23505 or WP_002568918.1 or HMPREF1096_RS25510 or WP_002569315.1
   MetaNetX MNXR81582

47. Lysophospholipase L1 (2-acylglycerophosphotidate, n-C14:0), EC 3.1.1.5
   1-tetradecanoyl-sn-glycerol 3-phosphate + H2O => Glycerol 3-phosphate + H+ + tetradecanoate (n-C14:0)  (cytosol)
   Genes: WP_002568512.1 or HMPREF1096_RS21470
   MetaNetX MNXR3270

48. glycerol-3-phosphate acyltransferase (C14:1), EC 2.3.1.15
   Glycerol 3-phosphate + cis-tetradec-7-enoyl-[acyl-carrier protein] (n-C14:1) => 1-tetradec-7-enoyl-sn-glycerol 3-phosphate + acyl carrier protein  (cytosol)
   Genes: HMPREF1096_RS16380 and HMPREF1096_RS00125
   MetaNetX MNXR69066

49. 1-tetradec-7-enoyl-sn-glycerol 3-phosphate O-acyltransferase (n-C14:1), EC 2.3.1.51
   1-tetradec-7-enoyl-sn-glycerol 3-phosphate + cis-tetradec-7-enoyl-[acyl-carrier protein] (n-C14:1) => acyl carrier protein + 1,2-ditetradec-7-enoyl-sn-glycerol 3-phosphate  (cytosol)
   Genes: WP_002569315.1 or HMPREF1096_RS25510 or HMPREF1096_RS23505 or WP_002568918.1
   MetaNetX MNXR68313

50. CDP-diacylglycerol synthetase (n-C14:1), EC 2.7.7.41
   CTP + H+ + 1,2-ditetradec-7-enoyl-sn-glycerol 3-phosphate => CDP-1,2-ditetradec-7-enoylglycerol + Diphosphate  (cytosol)
   Genes: HMPREF1096_RS00730 or WP_002564423.1
   MetaNetX MNXR68649

51. Phosphatidylglycerol synthase (n-C14:1), EC 2.7.8.5
   CDP-1,2-ditetradec-7-enoylglycerol + Glycerol 3-phosphate => CMP + H+ + Phosphatidylglycerophosphate (ditetradec-7-enoyl, n-C14:1)  (cytosol)
   Genes: WP_002567517.1 or WP_002568216.1 or HMPREF1096_RS16470 or HMPREF1096_RS20005
   MetaNetX MNXR69694

52. Phosphatidylserine syntase (n-C14:1), EC 2.7.8.8
   CDP-1,2-ditetradec-7-enoylglycerol + L-serine => CMP + H+ + phosphatidylserine (ditetradec-7-enoyl, n-C14:1)  (cytosol)
   Genes: HMPREF1096_RS17780
   MetaNetX MNXR69814

53. Phosphatidylserine decarboxylase (n-C14:1), EC 4.1.1.65
   H+ + phosphatidylserine (ditetradec-7-enoyl, n-C14:1) => CO2 + phosphatidylethanolamine (ditetradec-7-enoyl, n-C14:1)  (cytosol)
   Genes: WP_002567783.1 or HMPREF1096_RS17785
   MetaNetX MNXR94266

54. Lysophospholipase L1 (2-acylglycerophosphotidate, n-C14:1), EC 3.1.1.5
   1-tetradec-7-enoyl-sn-glycerol 3-phosphate + H2O => Glycerol 3-phosphate + H+ + tetradecenoate (n-C14:1)  (cytosol)
   Genes: HMPREF1096_RS21470 or WP_002568512.1
   MetaNetX MNXR69333

55. glycerol-3-phosphate acyltransferase (C16:0), EC 2.3.1.15
   Glycerol 3-phosphate + Palmitoyl-ACP (n-C16:0ACP) => 1-hexadecanoyl-sn-glycerol 3-phosphate + acyl carrier protein  (cytosol)
   Genes: HMPREF1096_RS16380 and HMPREF1096_RS00125
   MetaNetX MNXR69067

56. palmitoyl-1-acylglycerol-3-phosphate O-acyltransferase, EC 2.3.1.51
   1-hexadecanoyl-sn-glycerol 3-phosphate + Palmitoyl-CoA (n-C16:0CoA) => CoA + 1,2-dihexadecanoyl-sn-glycerol 3-phosphate  (cytosol)
   Genes: HMPREF1096_RS23505 or WP_002568918.1 or HMPREF1096_RS25510 or WP_002569315.1
   MetaNetX MNXR94332

57. CDP-diacylglycerol synthetase (n-C16:0), EC 2.7.7.41
   CTP + H+ + 1,2-dihexadecanoyl-sn-glycerol 3-phosphate => CDP-1,2-dihexadecanoylglycerol + Diphosphate  (cytosol)
   Genes: WP_002564423.1 or HMPREF1096_RS00730
   MetaNetX MNXR82153

58. Phosphatidylglycerol synthase (n-C16:0), EC 2.7.8.5
   CDP-1,2-dihexadecanoylglycerol + Glycerol 3-phosphate => CMP + H+ + Phosphatidylglycerophosphate (dihexadecanoyl, n-C16:0)  (cytosol)
   Genes: WP_002568216.1 or HMPREF1096_RS16470 or HMPREF1096_RS20005 or WP_002567517.1
   MetaNetX MNXR69695

59. Phosphatidylserine syntase (n-C16:0), EC 2.7.8.8
   CDP-1,2-dihexadecanoylglycerol + L-serine => CMP + H+ + phosphatidylserine (dihexadecanoyl, n-C16:0)  (cytosol)
   Genes: HMPREF1096_RS17780
   MetaNetX MNXR69815

60. Phosphatidylserine decarboxylase (n-C16:0), EC 4.1.1.65
   H+ + phosphatidylserine (dihexadecanoyl, n-C16:0) => CO2 + phosphatidylethanolamine (dihexadecanoyl, n-C16:0)  (cytosol)
   Genes: WP_002567783.1 or HMPREF1096_RS17785
   MetaNetX MNXR69804

61. 1-hexadecanoyl-sn-glycerol 3-phosphate O-acyltransferase (n-C16:0), EC 2.3.1.51
   1-hexadecanoyl-sn-glycerol 3-phosphate + Palmitoyl-ACP (n-C16:0ACP) => acyl carrier protein + 1,2-dihexadecanoyl-sn-glycerol 3-phosphate  (cytosol)
   Genes: HMPREF1096_RS25510 or WP_002569315.1 or HMPREF1096_RS23505 or WP_002568918.1
   MetaNetX MNXR81583

62. Lysophospholipase L1 (2-acylglycerophosphotidate, n-C16:0), EC 3.1.1.5
   1-hexadecanoyl-sn-glycerol 3-phosphate + H2O => Glycerol 3-phosphate + H+ + Hexadecanoate (n-C16:0)  (cytosol)
   Genes: HMPREF1096_RS21470 or WP_002568512.1
   MetaNetX MNXR69334

63. glycerol-3-phosphate acyltransferase (C16:1), EC 2.3.1.15
   Glycerol 3-phosphate + cis-hexadec-9-enoyl-[acyl-carrier protein] (n-C16:1) => 1-hexadec-9-enoyl-sn-glycerol 3-phosphate + acyl carrier protein  (cytosol)
   Genes: HMPREF1096_RS00125 and HMPREF1096_RS16380
   MetaNetX MNXR82925

64. 1-hexadec-7-enoyl-sn-glycerol 3-phosphate O-acyltransferase (n-C16:1), EC 2.3.1.51
   1-hexadec-9-enoyl-sn-glycerol 3-phosphate + cis-hexadec-9-enoyl-[acyl-carrier protein] (n-C16:1) => acyl carrier protein + 1,2-dihexadec-9-enoyl-sn-glycerol 3-phosphate  (cytosol)
   Genes: HMPREF1096_RS23505 or WP_002568918.1 or HMPREF1096_RS25510 or WP_002569315.1
   MetaNetX MNXR81585

65. CDP-diacylglycerol synthetase (n-C16:1), EC 2.7.7.41
   CTP + H+ + 1,2-dihexadec-9-enoyl-sn-glycerol 3-phosphate => CDP-1,2-dihexadec-9-enoylglycerol + Diphosphate  (cytosol)
   Genes: HMPREF1096_RS00730 or WP_002564423.1
   MetaNetX MNXR68652

66. Phosphatidylglycerol synthase (n-C16:1), EC 2.7.8.5
   CDP-1,2-dihexadec-9-enoylglycerol + Glycerol 3-phosphate => CMP + H+ + Phosphatidylglycerophosphate (dihexadec-9-enoyl, n-C16:1)  (cytosol)
   Genes: WP_002568216.1 or HMPREF1096_RS16470 or HMPREF1096_RS20005 or WP_002567517.1
   MetaNetX MNXR69697

67. Phosphatidylserine syntase (n-C16:1), EC 2.7.8.8
   CDP-1,2-dihexadec-9-enoylglycerol + L-serine => CMP + H+ + phosphatidylserine (dihexadec-9-enoyl, n-C16:1)  (cytosol)
   Genes: HMPREF1096_RS17780
   MetaNetX MNXR69816

68. Phosphatidylserine decarboxylase (n-C16:1), EC 4.1.1.65
   H+ + phosphatidylserine (dihexadec-9-enoyl, n-C16:1) => CO2 + phosphatidylethanolamine (dihexadec-9enoyl, n-C16:1)  (cytosol)
   Genes: WP_002567783.1 or HMPREF1096_RS17785
   MetaNetX MNXR84036

69. Lysophospholipase L1 (2-acylglycerophosphotidate, n-C16:1), EC 3.1.1.5
   1-hexadec-9-enoyl-sn-glycerol 3-phosphate + H2O => Glycerol 3-phosphate + H+ + Hexadecenoate (n-C16:1)  (cytosol)
   Genes: HMPREF1096_RS21470 or WP_002568512.1
   MetaNetX MNXR80380

70. glycerol-3-phosphate acyltransferase (C18:0), EC 2.3.1.15
   Glycerol 3-phosphate + Octadecanoyl-ACP (n-C18:0ACP) => 1-octadecanoyl-sn-glycerol 3-phosphate + acyl carrier protein  (cytosol)
   Genes: HMPREF1096_RS16380 and HMPREF1096_RS00125
   MetaNetX MNXR82926

71. 1-octadecanoyl-sn-glycerol 3-phosphate O-acyltransferase (n-C18:0), EC 2.3.1.51
   1-octadecanoyl-sn-glycerol 3-phosphate + Octadecanoyl-ACP (n-C18:0ACP) => acyl carrier protein + 1,2-dioctadecanoyl-sn-glycerol 3-phosphate  (cytosol)
   Genes: HMPREF1096_RS25510 or WP_002569315.1 or HMPREF1096_RS23505 or WP_002568918.1
   MetaNetX MNXR81586

72. Lysophospholipase L1 (2-acylglycerophosphotidate, n-C18:0), EC 3.1.1.5
   1-octadecanoyl-sn-glycerol 3-phosphate + H2O => Glycerol 3-phosphate + H+ + octadecanoate (n-C18:0)  (cytosol)
   Genes: HMPREF1096_RS21470 or WP_002568512.1
   MetaNetX MNXR69336

73. glycerol-3-phosphate acyltransferase (C18:1), EC 2.3.1.15
   Glycerol 3-phosphate + cis-octadec-11-enoyl-[acyl-carrier protein] (n-C18:1) => 1-octadec-11-enoyl-sn-glycerol 3-phosphate + acyl carrier protein  (cytosol)
   Genes: HMPREF1096_RS00125 and HMPREF1096_RS16380
   MetaNetX MNXR82928

74. 1-octadec-7-enoyl-sn-glycerol 3-phosphate O-acyltransferase (n-C18:1), EC 2.3.1.51
   1-octadec-11-enoyl-sn-glycerol 3-phosphate + cis-octadec-11-enoyl-[acyl-carrier protein] (n-C18:1) => acyl carrier protein + 1,2-dioctadec-11-enoyl-sn-glycerol 3-phosphate  (cytosol)
   Genes: HMPREF1096_RS23505 or WP_002568918.1 or HMPREF1096_RS25510 or WP_002569315.1
   MetaNetX MNXR81588

75. CDP-diacylglycerol synthetase (n-C18:1), EC 2.7.7.41
   CTP + H+ + 1,2-dioctadec-11-enoyl-sn-glycerol 3-phosphate => CDP-1,2-dioctadec-11-enoylglycerol + Diphosphate  (cytosol)
   Genes: WP_002564423.1 or HMPREF1096_RS00730
   MetaNetX MNXR68654

76. Phosphatidylglycerol synthase (n-C18:1), EC 2.7.8.5
   CDP-1,2-dioctadec-11-enoylglycerol + Glycerol 3-phosphate => CMP + H+ + Phosphatidylglycerophosphate (dioctadec-11-enoyl, n-C18:1)  (cytosol)
   Genes: HMPREF1096_RS16470 or HMPREF1096_RS20005 or WP_002568216.1 or WP_002567517.1
   MetaNetX MNXR69699

77. Phosphatidylserine syntase (n-C18:1), EC 2.7.8.8
   CDP-1,2-dioctadec-11-enoylglycerol + L-serine => CMP + H+ + phosphatidylserine (dioctadec-11-enoyl, n-C18:1)  (cytosol)
   Genes: HMPREF1096_RS17780
   MetaNetX MNXR69818

78. Phosphatidylserine decarboxylase (n-C18:1), EC 4.1.1.65
   H+ + phosphatidylserine (dioctadec-11-enoyl, n-C18:1) => CO2 + phosphatidylethanolamine (dioctadec-11-enoyl, n-C18:1)  (cytosol)
   Genes: WP_002567783.1 or HMPREF1096_RS17785
   MetaNetX MNXR69807

79. Lysophospholipase L1 (2-acylglycerophosphotidate, n-C18:1), EC 3.1.1.5
   1-octadec-11-enoyl-sn-glycerol 3-phosphate + H2O => Glycerol 3-phosphate + H+ + octadecenoate (n-C18:1)  (cytosol)
   Genes: WP_002568512.1 or HMPREF1096_RS21470
   MetaNetX MNXR69337

80. anteisopentadecanoyl-glycerol-3-phosphate O-acyltransferase, EC 2.3.1.15
   fa4coa,Anteiso-C15:0 CoA Anteisopentadecanoyl-CoA + Glycerol 3-phosphate + H+ => 1-anteisopentadecanoyl-sn-glycerol 3-phosphate (12-methyl-tetradecanoyl, anteiso-C15) + CoA  (cytosol)
   Genes: HMPREF1096_RS00125 and HMPREF1096_RS16380
   MetaNetX MNXR28666

81. anteisopentadecanoyl-1-acylglycerol-3-phosphate O-acyltransferase, EC 2.3.1.51
   1-anteisopentadecanoyl-sn-glycerol 3-phosphate (12-methyl-tetradecanoyl, anteiso-C15) + fa4coa,Anteiso-C15:0 CoA Anteisopentadecanoyl-CoA => CoA + H+ + 1,2-dianteisopentadecanoyl-sn-glycerol 3-phosphate (12-methyl-tetradecanoyl, anteiso-C15)  (cytosol)
   Genes: HMPREF1096_RS25510 or WP_002569315.1 or HMPREF1096_RS23505 or WP_002568918.1
   MetaNetX MNXR28675

82. anteisopentadecanoyl-phosphatidate cytidylyltransferase, EC 2.7.7.41
   CTP + H+ + 1,2-dianteisopentadecanoyl-sn-glycerol 3-phosphate (12-methyl-tetradecanoyl, anteiso-C15) => CDP-1,2-dianteisopentadecanoylglycerol (12-methyl-tetradecanoyl, anteiso-C15) + Diphosphate  (cytosol)
   Genes: WP_002564423.1 or HMPREF1096_RS00730
   MetaNetX MNXR80505

83. anteisopentadecanoyl-CDPdiacylglycerolsn-glycerol-3-phosphate 3-phosphatidyltransferase, EC 2.7.8.5
   CDP-1,2-dianteisopentadecanoylglycerol (12-methyl-tetradecanoyl, anteiso-C15) + Glycerol 3-phosphate => CMP + H+ + Phosphatidylglycerophosphate (12-methyl-tetradecanoyl, anteiso-C15)  (cytosol)
   Genes: WP_002568216.1 or HMPREF1096_RS16470 or HMPREF1096_RS20005 or WP_002567517.1
   MetaNetX MNXR28720

84. anteisopentadecanoyl-CDPdiacylglycerol-serine O-phosphatidyltransferase, EC 2.7.8.8
   CDP-1,2-dianteisopentadecanoylglycerol (12-methyl-tetradecanoyl, anteiso-C15) + L-serine => CMP + H+ + Phosphatidylserine (12-methyl-tetradecanoyl, anteiso-C15)  (cytosol)
   Genes: HMPREF1096_RS17780
   MetaNetX MNXR28687

85. anteisopentadecanoyl-phosphatidylserine decarboxylase, EC 4.1.1.65
   H+ + Phosphatidylserine (12-methyl-tetradecanoyl, anteiso-C15) => CO2 + Phosphatidylethanolamine (12-methyl-tetradecanoyl, anteiso-C15)  (cytosol)
   Genes: WP_002567783.1 or HMPREF1096_RS17785
   MetaNetX MNXR28693

86. anteisoheptadecanoyl-glycerol-3-phosphate O-acyltransferase, EC 2.3.1.15
   fa12coa,Anteiso-C17:0 CoA Anteisoheptadecanoyl-CoA + Glycerol 3-phosphate => 1-anteisoheptadecanoyl-sn-glycerol 3-phosphate (14-methyl-hexadecanoyl, anteiso-C17) + CoA  (cytosol)
   Genes: HMPREF1096_RS16380 and HMPREF1096_RS00125
   MetaNetX MNXR28663

87. anteisoheptadecanoyl-1-acylglycerol-3-phosphate O-acyltransferase, EC 2.3.1.51
   1-anteisoheptadecanoyl-sn-glycerol 3-phosphate (14-methyl-hexadecanoyl, anteiso-C17) + fa12coa,Anteiso-C17:0 CoA Anteisoheptadecanoyl-CoA => CoA + 1,2-dianteisoheptadecanoyl-sn-glycerol 3-phosphate (14-methyl-hexadecanoyl, anteiso-C17)  (cytosol)
   Genes: HMPREF1096_RS25510 or WP_002569315.1 or HMPREF1096_RS23505 or WP_002568918.1
   MetaNetX MNXR28671

88. anteisoheptadecanoyl-phosphatidate cytidylyltransferase, EC 2.7.7.41
   CTP + H+ + 1,2-dianteisoheptadecanoyl-sn-glycerol 3-phosphate (14-methyl-hexadecanoyl, anteiso-C17) => CDP-1,2-dianteisoheptadecanoylglycerol (14-methyl-hexadecanoyl, anteiso-C17) + Diphosphate  (cytosol)
   Genes: HMPREF1096_RS00730 or WP_002564423.1
   MetaNetX MNXR80502

89. anteisoheptadecanoyl-CDPdiacylglycerolsn-glycerol-3-phosphate 3-phosphatidyltransferase, EC 2.7.8.5
   CDP-1,2-dianteisoheptadecanoylglycerol (14-methyl-hexadecanoyl, anteiso-C17) + Glycerol 3-phosphate => CMP + H+ + Phosphatidylglycerophosphate (14-methyl-hexadecanoyl, anteiso-C17)  (cytosol)
   Genes: WP_002567517.1 or HMPREF1096_RS20005 or HMPREF1096_RS16470 or WP_002568216.1
   MetaNetX MNXR28717

90. anteisoheptadecanoyl-Phosphatidylglycerophosphate phosphohydrolase, EC 3.1.3.27
   H2O + Phosphatidylglycerophosphate (14-methyl-hexadecanoyl, anteiso-C17) => Phosphatidylglycerol (14-methyl-hexadecanoyl, anteiso-C17) + phosphate  (cytosol)
   MetaNetX MNXR28723

91. anteisoheptadecanoyl-CDPdiacylglycerol-serine O-phosphatidyltransferase, EC 2.7.8.8
   CDP-1,2-dianteisoheptadecanoylglycerol (14-methyl-hexadecanoyl, anteiso-C17) + L-serine => CMP + H+ + Phosphatidylserine (14-methyl-hexadecanoyl, anteiso-C17)  (cytosol)
   Genes: HMPREF1096_RS17780
   MetaNetX MNXR28684

92. anteisoheptadecanoyl-phosphatidylserine decarboxylase, EC 4.1.1.65
   H+ + Phosphatidylserine (14-methyl-hexadecanoyl, anteiso-C17) => CO2 + Phosphatidylethanolamine (14-methyl-hexadecanoyl, anteiso-C17)  (cytosol)
   Genes: WP_002567783.1 or HMPREF1096_RS17785
   MetaNetX MNXR28690